One subsystem of SRR9220190.asm1 (Gibbons-Lab/2021_microbiome_course_data), a genome-scale metabolic model of an organism or community that the file does not name: 3 reactions and 2 genes.
The model file names no subsystems; reactions are grouped by the subsystem or pathway that their identifiers have in BiGG, VMH, KEGG or MetaCyc, so a group may be only a fragment of its pathway.

1. Decaprenyl synthase, EC 2.5.1.91
   Farnesyl diphosphate + 7 Isopentenyl diphosphate → All trans Decaprenyl diphosphate + 7 Diphosphate  (cytosol)
   Genes: k141_335_28 or k141_358_7
   Rhea 27802, 27803; KEGG R09249; MetaNetX MNXR97778

2. Undecaprenyl-diphosphate synthase
   All trans Decaprenyl diphosphate + Isopentenyl diphosphate + H+ → Diphosphate + Undecaprenyl diphosphate  (cytosol)
   Genes: k141_335_28
   MetaNetX MNXR105052

3. IPDPUDCT
   Geranylgeranyl diphosphate + 7 Isopentenyl diphosphate + H+ → 7 Diphosphate + Undecaprenyl diphosphate  (cytosol)
   Genes: k141_335_28

Genes: k141_335_28, k141_358_7

Subsystem: Polyprenyl Metabolism